One subsystem of LF82 (PaulineGHG/aucomana), a genome-scale metabolic model of an organism or community that the file does not name: 5 reactions and 4 genes.

1. glucose-6-phosphate isomerase
   D-glucopyranose 6-phosphate <=> β-D-fructofuranose 6-phosphate  (cytosol)
   Genes: LF82_1629

2. glucosamine--fructose-6-phosphate aminotransferase
   β-D-fructofuranose 6-phosphate + L-glutamine <=> D-glucosamine 6-phosphate + L-glutamate  (cytosol)
   Genes: LF82_0844

3. Phosphoglucosamine mutase
   D-glucosamine 6-phosphate <=> α-D-glucosamine 1-phosphate  (cytosol)
   Genes: LF82_0843

4. Acetyl-CoA:D-glucosamine-1-phosphate N-acetyltransferase
   acetyl-CoA + α-D-glucosamine 1-phosphate => N-acetyl-α-D-glucosamine 1-phosphate + coenzyme A + H+  (cytosol)
   Genes: LF82_0845

5. UTP:N-acetyl-alpha-D-glucosamine-1-phosphate uridylyltransferase
   UTP + H+ + N-acetyl-α-D-glucosamine 1-phosphate => UDP-N-acetyl-α-D-glucosamine + diphosphate  (cytosol)
   Genes: LF82_0845

Genes: LF82_0845, LF82_0843, LF82_0844, LF82_1629

Subsystem: UDP-N-acetyl-D-glucosamine biosynthesis I